The Consensus Genome-Scale Metabolic Model of Yeast (hongzhonglu/digital_cell_course): Glycolysis / gluconeogenesis
Organism: Saccharomyces cerevisiae S288C
23 reactions and 37 genes.

reaction | equation | compartment | EC | gene rule | PMID
r_0165: mitochondrial alcohol dehydrogenase | acetaldehyde + H+ + NADH -> ethanol + NAD | mitochondrion | 1.1.1.1 | ADH4 [YGL256W] or ADH3 [YMR083W] | 12499363
r_0322: D-fructose 1-phosphate D-glyceraldehyde-3-phosphate-lyase | D-fructose 1-phosphate <-> D-glyceraldehyde + dihydroxyacetone phosphate | cytoplasm | 4.1.2.13 | FBA1 [YKL060C] | -
r_0450: fructose-bisphosphate aldolase | D-fructose 1,6-bisphosphate <-> dihydroxyacetone phosphate + glyceraldehyde 3-phosphate | cytoplasm | 4.1.2.13 | FBA1 [YKL060C] | 8435847
r_0990: sedoheptulose 1,7-bisphosphate D-glyceraldehyde-3-phosphate-lyase | sedoheptulose 1,7-bisphosphate <-> D-erythrose 4-phosphate + dihydroxyacetone phosphate | cytoplasm | 4.1.2.13 | FBA1 [YKL060C] | -
r_1054: triose-phosphate isomerase | dihydroxyacetone phosphate <-> glyceraldehyde 3-phosphate | cytoplasm | 5.3.1.1 | TPI1 [YDR050C] | 6759603
r_0486: glyceraldehyde-3-phosphate dehydrogenase | glyceraldehyde 3-phosphate + NAD + phosphate <-> 1,3-bisphospho-D-glycerate + H+ + NADH | cytoplasm | 1.2.1.12 | TDH3 [YGR192C] or TDH1 [YJL052W] or TDH2 [YJR009C] | 3905788
r_0356: diphosphoglyceromutase | 1,3-bisphospho-D-glycerate <-> 2,3-bisphospho-D-glyceric acid + H+ | cytoplasm | 5.4.2.11 | GPM1 [YKL152C] | 6313356
r_0892: phosphoglycerate kinase | 1,3-bisphospho-D-glycerate + ADP <-> 3-phosphonato-D-glycerate(3-) + ATP | cytoplasm | 2.7.2.3 | PGK1 [YCR012W] | 6347186
r_0893: phosphoglycerate mutase | 3-phosphonato-D-glycerate(3-) <-> 2-phospho-D-glyceric acid | cytoplasm | 5.4.2.11 | YOR283W or GPM1 [YKL152C] | 3033435
r_0366: enolase | 2-phospho-D-glyceric acid <-> H2O + phosphoenolpyruvate | cytoplasm | 4.2.1.11 | ERR2 [YPL281C] or ENO1 [YGR254W] or ENO2 [YHR174W] or ERR3 [YMR323W] or ERR1 [YOR393W] | 7520111
r_0962: pyruvate kinase | ADP + H+ + phosphoenolpyruvate -> ATP + pyruvate | cytoplasm | 2.7.1.40 | CDC19 [YAL038W] or PYK2 [YOR347C] | 6185493
r_0959: pyruvate decarboxylase | H+ + pyruvate -> acetaldehyde + CO2 | cytoplasm | 4.1.1.-, 4.1.1.1, 4.1.1.43, 4.1.1.74 | PDC6 [YGR087C] or PDC1 [YLR044C] or PDC5 [YLR134W] | -
r_0173: aldehyde dehydrogenase (acetaldehyde, NADP) | acetaldehyde + H2O + NADP(+) -> acetate + 2 H+ + NADPH | cytoplasm | 1.2.1.4 | ALD6 [YPL061W] | 15256563
r_0960: pyruvate decarboxylase (acetoin-forming) | acetaldehyde + H+ + pyruvate -> (R)-acetoin + CO2 | cytoplasm | 4.1.1.-, 4.1.1.1, 4.1.1.43, 4.1.1.74 | PDC6 [YGR087C] or PDC1 [YLR044C] or PDC5 [YLR134W] | 12902239
r_2115: alcohol dehydrogenase, (acetaldehyde to ethanol) | acetaldehyde + H+ + NADH -> ethanol + NAD | cytoplasm | 1.1.1.1 | ADH5 [YBR145W] or ADH1 [YOL086C] | 12499363
r_0533: hexokinase (D-fructose:ATP) | ATP + D-fructose -> ADP + D-fructose 6-phosphate + H+ | cytoplasm | 2.7.1.1 | NGK1 [YLR446W] or HXK1 [YFR053C] or HXK2 [YGL253W] | -
r_0467: glucose-6-phosphate isomerase | D-glucose 6-phosphate <-> D-fructose 6-phosphate | cytoplasm | 5.3.1.9 | PGI1 [YBR196C] | 8435847
r_0886: phosphofructokinase | ATP + D-fructose 6-phosphate -> ADP + D-fructose 1,6-bisphosphate + H+ | cytoplasm | 2.7.1.11 | PFK1 [YGR240C] and PFK2 [YMR205C] | 3007939
r_0534: hexokinase (D-glucose:ATP) | ATP + D-glucose -> ADP + D-glucose 6-phosphate + H+ | cytoplasm | 2.7.1.1, 2.7.1.2 | NGK1 [YLR446W] or GLK1 [YCL040W] or HXK1 [YFR053C] or HXK2 [YGL253W] or EMI2 [YDR516C] | 6394965
r_0535: hexokinase (D-mannose:ATP) | ATP + D-mannose -> ADP + D-mannose 6-phosphate + H+ | cytoplasm | 2.7.1.1 | NGK1 [YLR446W] or HXK1 [YFR053C] or HXK2 [YGL253W] | -
r_0887: phosphofructokinase (s7p) | ATP + sedoheptulose 7-phosphate -> ADP + H+ + sedoheptulose 1,7-bisphosphate | cytoplasm | 2.7.1.11 | PFK1 [YGR240C] and PFK2 [YMR205C] | -
r_0961: pyruvate dehydrogenase | CoA + NAD + pyruvate -> acetyl-CoA + CO2 + NADH | mitochondrion | 1.2.4.1, 1.8.1.4, 2.3.1.12 | PDB1 [YBR221C] and PDA1 [YER178W] and LPD1 [YFL018C] and PDX1 [YGR193C] and LAT1 [YNL071W] | 8433986
r_4288: alpha-D-Glucose 6-phosphate ketol-isomerase | alpha-D-Glucose 6-phosphate <-> beta-D-Glucose 6-phosphate | cytoplasm | 5.1.3.15 | YMR099C | -

Genes: ADH4, ADH3, ALD6, FBA1, GPM1, ERR2, ENO1, ENO2, ERR3, ERR1, PGI1, TDH3, TDH1, TDH2, NGK1, HXK1, HXK2, GLK1, EMI2, PFK1, PFK2, PGK1, YOR283W, PDC6, PDC1, PDC5, PDB1, PDA1, LPD1, PDX1, LAT1, CDC19, PYK2, TPI1, ADH5, ADH1, YMR099C